One subsystem of E. coli iJR904 (bioasp/meneco-pp), a genome-scale metabolic model of an organism or community that the file does not name: 9 reactions.
The model file names no subsystems; reactions are grouped by the subsystem or pathway that their identifiers have in BiGG, VMH, KEGG or MetaCyc, so a group may be only a fragment of its pathway.

1. Glycolaldehyde dehydrogenase, EC 1.2.1.21
   Glycolaldehyde + H2O + NAD+ => 2 H+ + Glycolate C2H3O3 + NADH  (cytosol)

2. Aminomethyltransferase, EC 2.1.2.10
   5-Formyltetrahydrofolate + H+ => 5,10-Methenyltetrahydrofolate + H2O  (cytosol)

3. Methenyltetrahydrofolate cyclohydrolase, EC 1.5.1.15, 3.5.4.9
   H2O + 5,10-Methenyltetrahydrofolate <=> 10-Formyltetrahydrofolate + H+  (cytosol)

4. Formyltetrahydrofolate deformylase, EC 3.5.1.10
   10-Formyltetrahydrofolate + H2O => H+ + 5,6,7,8-Tetrahydrofolate + Formate  (cytosol)

5. Formate-tetrahydrofolate ligase, EC 6.3.4.3
   ATP C10H12N5O13P3 + Formate + 5,6,7,8-Tetrahydrofolate => ADP C10H12N5O10P2 + 10-Formyltetrahydrofolate + Phosphate  (cytosol)

6. Glycine Cleavage System, EC 1.4.4.2, 1.8.1.4, 2.1.2.10
   Glycine + NAD+ + 5,6,7,8-Tetrahydrofolate => CO2 + 5,10-Methylenetetrahydrofolate + Ammonium + NADH  (cytosol)

7. Methylenetetrahydrofolate dehydrogenase (NADP), EC 1.5.1.5
   5,10-Methylenetetrahydrofolate + NADP+ <=> 5,10-Methenyltetrahydrofolate + NADPH  (cytosol)

8. Tetrahydrofolate aminomethyltransferase, EC 2.1.2.10
   H2O + 5,10-Methenyltetrahydrofolate => H+ + 5-Formyltetrahydrofolate  (cytosol)

9. 5,10-methylenetetrahydrofolate reductase (NADH), EC 1.5.1.20
   2 H+ + 5,10-Methylenetetrahydrofolate + NADH => NAD+ + 5-Methyltetrahydrofolate  (cytosol)

Subsystem: Folate Metabolism